One subsystem of SRR9222326.asm1 (Gibbons-Lab/2021_microbiome_course_data), a genome-scale metabolic model of an organism or community that the file does not name: 18 reactions and 16 genes.
The model file names no subsystems; reactions are grouped by the subsystem or pathway that their identifiers have in BiGG, VMH, KEGG or MetaCyc, so a group may be only a fragment of its pathway.

1. Alcohol dehydrogenase (butanol) NADP depnedent, EC 1.1.1.-, 1.1.1.1, 1.1.1.188, 1.1.1.2, 1.1.1.21
   Butanol + NADP+ => Butanal + H+ + NADPH  (cytosol)
   Genes: k141_146_8

2. Butanol synthase, EC 1.1.1.-
   Butanal + H+ + NADH <=> 1-Butanol + NAD+  (cytosol)
   Genes: k141_146_8 or k141_174_55 or k141_90_18 or k141_96_44

3. Butanol synthase (NADPH), EC 1.1.1.-, 1.1.1.1, 1.1.1.188, 1.1.1.2, 1.1.1.21
   Butanal + H+ + NADPH => 1-Butanol + NADP+  (cytosol)
   Genes: k141_146_8

4. 3-HYDROXYBUTYRATE-DEHYDROGENASE-RXN, EC 1.1.1.30
   (R)-3-Hydroxybutanoate + NAD+ <=> Acetoacetate + H+ + NADH  (cytosol)
   Genes: k141_174_54

5. R R  butanediol dehydrogenase, EC 1.1.1.4
   R R 2 3 Butanediol + NAD+ <=> R Acetoin + H+ + NADH  (cytosol)
   Genes: k141_112_251 or k141_124_81

6. Acetoin dehydrogenase, EC 1.1.1.303
   R Acetoin + NAD+ => Diacetyl + H+ + NADH  (cytosol)
   Genes: k141_112_246 or k141_124_81 or k141_174_54

7. ACTD_1
   Diacetyl + NADH + H+ => R Acetoin + NAD+  (cytosol)
   Genes: k141_160_112

8. Acetoin dehydrogenase
   R Acetoin + NADP+ => Diacetyl + H+ + NADPH  (cytosol)
   Genes: k141_124_81 or k141_174_54

9. SAOR
   Diacetyl + NADH + H+ => S-acetoin + NAD+  (cytosol)
   Genes: k141_160_112

10. AAAN
   Acetaldehyde + Acetyl-CoA + H+ + NADH <=> S-acetoin + CoA + NAD+  (cytosol)
   Genes: k141_146_1 and k141_83_35

11. Butyrate kinase, EC 2.7.2.7
   ATP + Butyrate (n-C4:0) <=> ADP + Butanoyl phosphate  (cytosol)

12. Phosphate butyryltransferase, EC 2.3.1.19
   Butanoyl-CoA + Phosphate <=> Butanoyl phosphate + CoA  (cytosol)
   Genes: k141_18_37

13. HCO3 equilibration reaction, EC 4.2.1.1
   CO2 + H2O <=> H+ + Bicarbonate  (cytosol)
   Genes: k141_122_13 or k141_90_20 (can also be spontaneous)

14. HMGL_2
   Hydroxymethylglutaryl CoA => Acetoacetate + Acetyl-CoA  (cytosol)
   Genes: k141_177_19

15. T2ECR
   Crotonoyl-CoA + H+ + NADPH => Butanoyl-CoA + NADP+  (cytosol)
   Genes: k141_172_33

16. BNOCA
   Butanoyl-CoA + H+ + NADPH => Butanal + CoA + NADP+  (cytosol)
   Genes: k141_146_8

17. Butyryl-coA reductase (NADH), EC 1.2.1.10, 1.2.1.57, 1.2.1.87
   Butanoyl-CoA + H+ + NADH => Butanal + CoA + NAD+  (cytosol)
   Genes: k141_146_8

18. VACOAI_2
   4 H+ + Vinylacetyl-CoA <=> Crotonyl-CoA  (cytosol)

Genes: k141_146_1, k141_83_35, k141_112_246, k141_124_81, k141_174_54, k141_160_112, k141_146_8, k141_112_251, k141_174_55, k141_90_18, k141_96_44, k141_122_13, k141_90_20, k141_177_19, k141_18_37, k141_172_33

Subsystem: Butanoate metabolism